Fluorobenzoate degradation in Escherichia coli KTE93
Subsystem of AGORA2 Escherichia coli KTE93, a genome-scale metabolic model of Escherichia coli KTE93, version 2.01. It holds 3 reactions and 1 gene.

reaction | equation | compartment | EC | gene rule | PMID
3FCHDCOR: 3-fluorocyclohexadiene-cis,cis-1,2-diol-1-carboxylate:NAD+oxidoreductase (decarboxylating) | 3-Fluorocyclohexadiene-cis,cis-1,2-diol-1-carboxylate + NAD+ → 3-Fluorocatechol + CO2 + NADH | cytosol | - | WP_000347657.1 | -
4FCHDCOR: 4-fluorocyclohexadiene-cis,cis-1,2-diol-1-carboxylate:NAD+oxidoreductase (decarboxylating) | 4-Fluorocyclohexadiene-cis,cis-1,2-diol-1-carboxylate + NAD+ ⇌ 4-Fluorocatechol + CO2 + NADH | cytosol | - | WP_000347657.1 | -
5FCHDCOR: 5-Fluorocyclohexadiene-cis,cis-1,2-diol-1-carboxylate:NAD+oxidoreductase (decarboxylating) | 5-Fluorocyclohexadiene-cis,cis-1,2-diol-1-carboxylate + NAD+ ⇌ 4-Fluorocatechol + CO2 + NADH | cytosol | - | WP_000347657.1 | -